A KEGG organism pathway
Organism: Bradyrhizobium sp. I71 (Prokaryotes > Bacteria > Alphaproteobacteria > Bradyrhizobium)
Projected from a reference pathway through KEGG orthologs, so not all of it need apply to this organism.
Only part of this genome's gene assignments is listed here.

Reactions:
di-trans,poly-cis-Undecaprenyl diphosphate => di-trans,poly-cis-Undecaprenyl phosphate. di-trans,poly-cis-Undecaprenyl diphosphate + H2O <=> di-trans,poly-cis-Undecaprenyl phosphate + Orthophosphate (R05627, EC 3.6.1.27). Catalysed by undecaprenyl-diphosphatase: FJV43_18930.

This pathway is Teichoic acid biosynthesis - Bradyrhizobium sp. I71.
KEGG pathway brai00552
Class: Metabolism > Glycan biosynthesis and metabolism
